Squalene and cholesterol synthesis in Streptococcus pneumoniae GA41565
Subsystem of AGORA2 Streptococcus pneumoniae GA41565, a genome-scale metabolic model of Streptococcus pneumoniae GA41565, version 2.01. It holds 5 reactions and 5 genes.

- CoA + H+ + Hydroxymethylglutaryl-CoA <-> Acetoacetyl-CoA + Acetyl-CoA + H2O in the cytosol. Hydroxymethylglutaryl CoA synthase (EC 2.3.3.10), encoded by CN07_RS11480. MetaNetX MNXR100660.
- ATP + (R)-mevalonate -> (R)-5-phosphonatomevalonate(3-) + ADP + H+ in the cytosol. Mevalonate Kinase (ATP) Cytosol, encoded by CN07_RS05235. MetaNetX MNXR3507.
- (R)-5-phosphonatomevalonate(3-) + ATP -> (R)-5-Diphosphomevalonate + ADP in the cytosol. Phosphomevalonate Kinase, Cytosol, encoded by CN07_RS05245. MetaNetX MNXR69766.
- (R)-5-Diphosphomevalonate + ATP -> ADP + CO2 + Isopentenyl diphosphate + phosphate in the cytosol. Diphosphomevalonate Decarboxylase, Cytosol, encoded by CN07_RS05240. MetaNetX MNXR68753.
- Isopentenyl diphosphate <-> Dimethylallyl diphosphate in the cytosol. Isopentenyl-Diphosphate D-Isomerase (EC 5.3.3.2), encoded by CN07_RS05250. Rhea 23287; KEGG R01123; MetaNetX MNXR100796.